Propanoate metabolism in an organism or community that the file does not name
Subsystem of Prevotella ruminicola (mohammadrezazargar/cowmunity1.0), a genome-scale metabolic model of an organism or community that the file does not name. It holds 10 reactions and 8 genes.
The model file names no subsystems; reactions are grouped by the subsystem or pathway that their identifiers have in BiGG, VMH, KEGG or MetaCyc, so a group may be only a fragment of its pathway.

reaction | equation | compartment | EC | gene rule | PMID
3 oxopropanoate NADP oxidoreductase CoA malonylating | NADP + CoA + 3-Oxopropanoate <-> NADPH + H+ + Malonyl-CoA | cytosol_0 | 1.2.1.-, 1.2.1.18, 1.2.1.75 | fig|81582.3.peg.635 | -
Malonyl CoA pyruvate carboxytransferase | Pyruvate + Malonyl-CoA <-> Acetyl-CoA + Oxaloacetate | cytosol_0 | 2.1.3.1 | fig|81582.3.peg.209 | -
(S)-2-Methyl-3-oxopropanoyl-CoA:pyruvate carboxyltransferase | Pyruvate + D-methylmalonyl-CoA <-> Oxaloacetate + Propionyl-CoA | cytosol_0 | 2.1.3.1 | fig|81582.3.peg.209 | -
propanoyl CoA phosphate propanoyltransferase | Phosphate + Propionyl-CoA <-> CoA + Propionyl phosphate | cytosol_0 | 2.3.1.-, 2.3.1.222, 2.3.1.8 | fig|81582.3.peg.513 | -
ATP propanoate phosphotransferase | ATP + Propionate <-> ADP + Propionyl phosphate | cytosol_0 | 2.7.2.1, 2.7.2.15 | fig|81582.3.peg.514 | -
Propinol adenylate:CoA ligase (AMP-forming) | Propionyl-CoA + H+ + AMP <-> Propionyladenylate + CoA | cytosol_0 | 6.2.1.1, 6.2.1.17 | - | -
Propanoate:CoA ligase (AMP-forming) | Propionyladenylate + PPi <-> ATP + H+ + Propionate | cytosol_0 | 6.2.1.1, 6.2.1.17 | - | -
propanoyl CoA formate C propanoyltransferase | CoA + 2-Oxobutyrate <-> Formate + Propionyl-CoA | cytosol_0 | 2.3.1.-, 2.3.1.54 | fig|81582.3.peg.1191 | -
S methylmalonyl CoA carboxy lyase propanoyl CoA forming | H+ + D-methylmalonyl-CoA -> CO2 + Propionyl-CoA | cytosol_0 | 4.1.1.41, 4.1.1.94, 7.2.4.3 | fig|81582.3.peg.2361 or fig|81582.3.peg.2080 | -
(2S,3R)-3-Hydroxybutane-1,2,3-tricarboxylate hydro-lyase | Methylisocitrate <-> H2O + cis-2-Methylaconitate | cytosol_0 | 4.2.1.99 | fig|81582.3.peg.1859 | -